One subsystem of Tepidimicrobiaceae_MAG_08_testmultiplegenomes (TheMEMOLab/SalmonMicrobialGenomeAtlas_SMGA), a genome-scale metabolic model of an organism or community that the file does not name: 4 reactions and 5 genes.

1. Adenine Phosphoribosyltransferase, EC 2.4.2.7, 2.4.2.8
   Adenine + 5-Phospho-alpha-D-ribose 1-diphosphate -> AMP + Diphosphate  (cytosol)
   Genes: Tepidimicrobiaceae_MAG_08__testmultiplegenomes.RAST.CDS.1936

2. Guanine Phosphoribosyltransferase, EC 2.4.2.22, 2.4.2.7, 2.4.2.8
   Guanine + 5-Phospho-alpha-D-ribose 1-diphosphate -> GMP + Diphosphate  (cytosol)
   Genes: Tepidimicrobiaceae_MAG_08__testmultiplegenomes.RAST.CDS.732 or Tepidimicrobiaceae_MAG_08__testmultiplegenomes.RAST.CDS.485

3. Hypoxanthine Phosphoribosyltransferase (Hypoxanthine), EC 2.4.2.8
   Hypoxanthine + 5-Phospho-alpha-D-ribose 1-diphosphate -> IMP + Diphosphate  (cytosol)
   Genes: Tepidimicrobiaceae_MAG_08__testmultiplegenomes.RAST.CDS.485 or Tepidimicrobiaceae_MAG_08__testmultiplegenomes.RAST.CDS.732

4. uracil phosphoribosyltransferase, EC 2.4.2.9
   5-Phospho-alpha-D-ribose 1-diphosphate + uracil -> Diphosphate + UMP  (cytosol)
   Genes: Tepidimicrobiaceae_MAG_08__testmultiplegenomes.RAST.CDS.1257 and Tepidimicrobiaceae_MAG_08__testmultiplegenomes.RAST.CDS.59

Subsystem: Nucleotide salvage pathway